Pathway: Homologous recombination - Altererythrobacter sp. BO-6
KEGG pathway alh03440
Organism: Altererythrobacter sp. BO-6 (Prokaryotes > Bacteria > Alphaproteobacteria > Altererythrobacter)
The steps and any description are KEGG's general ones. This genome's genes are matched to them by orthology.
Class: Genetic Information Processing > Replication and repair

Homologous recombination (HR) is essential for the accurate repair of DNA double-strand breaks (DSBs), potentially lethal lesions. HR takes place in the late S-G2 phase of the cell cycle and involves the generation of a single-stranded region of DNA, followed by strand invasion, formation of a Holliday junction, DNA synthesis using the intact strand as a template, branch migration and resolution. It is investigated that RecA/Rad51 family proteins play a central role. The breast cancer susceptibility protein Brca2 and the RecQ helicase BLM (Bloom syndrome mutated) are tumor suppressors that maintain genome integrity, at least in part, through HR.

## Genes
- recJ (G6N82_01850): single-stranded-DNA-specific exonuclease RecJ [K07462; EC 3.1.-.-]
- ssb (G6N82_11065): single-stranded DNA-binding protein [K03111]
- recF (G6N82_13220): DNA replication/repair protein RecF [K03629]
- recR (G6N82_04065): recombination protein RecR [K06187]
- recA (G6N82_14435): recombinase RecA [K03553]
- polA (G6N82_10070): DNA polymerase I [K02335; EC 2.7.7.7]
- ruvA (G6N82_06530): Holliday junction branch migration protein RuvA [K03550]
- ruvB (G6N82_06515): Holliday junction branch migration DNA helicase RuvB [K03551; EC 5.6.2.4]
- ruvC (G6N82_10200): crossover junction endodeoxyribonuclease RuvC [K01159; EC 3.1.21.10]
- recG (G6N82_02100): ATP-dependent DNA helicase RecG [K03655; EC 5.6.2.4]
- dnaE (G6N82_00335): DNA polymerase III subunit alpha [K02337; EC 2.7.7.7]
- G6N82_00030: DNA polymerase III subunit beta [K02338; EC 2.7.7.7]
- G6N82_03025: DNA polymerase III subunit gamma/tau [K02343; EC 2.7.7.7]
- G6N82_07965: DNA polymerase III subunit delta [K02340; EC 2.7.7.7]
- G6N82_00975: DNA polymerase III subunit delta' [K02341; EC 2.7.7.7]
- dnaQ (G6N82_08630): DNA polymerase III subunit epsilon [K02342; EC 2.7.7.7]
- G6N82_13325: DNA polymerase III subunit chi [K02339; EC 2.7.7.7]
- G6N82_13475: primosomal protein N' [K04066; EC 5.6.2.4]
